Peptidoglycan biosynthesis in Parabacteroides merdae
Subsystem of 46503.2312 (emmamglass/PATHGENN), a genome-scale metabolic model of Parabacteroides merdae. It holds 6 reactions and 11 genes.
The model file names no subsystems; reactions are grouped by the subsystem or pathway that their identifiers have in BiGG, VMH, KEGG or MetaCyc, so a group may be only a fragment of its pathway.
The model names genes by KEGG entries, such as lho:LOOC260_108230. These are probably homologs, not this organism's own genes.

1. Undecaprenyl-diphosphate phosphohydrolase (rxn03901_c), EC 3.6.1.27
   Bactoprenyl diphosphate + H2O => Undecaprenylphosphate + Phosphate + 2 H+  (cytosol)
   Genes: lho:LOOC260_108230 or clj:CLJU_c32240 or parc:CI960_18250 or pdi:BDI_0953

2. Udpmurac(Oyl-L-Ala-D-Gamma-Glu-L-Lys-D-Ala-D-Ala):Undecaprenyl-Phosphate Phospho-N-Acetylmuramoyl-Pentapeptide-Transferase (rxn03903_c), EC 2.7.8.13
   UDPMurAc(oyl-L-Ala-D-gamma-Glu-L-Lys-D-Ala-D-Ala) + Undecaprenylphosphate <=> MurAc(oyl-L-Ala-D-gamma-Glu-L-Lys-D-Ala-D-Ala)-diphospho- undecaprenol + UMP  (cytosol)
   Genes: pdi:BDI_2490

3. Udp-N-Acetylmuramoyl-L-Alanyl-Gamma-D-Glutamyl-Meso-2,6-Diaminopimeloyl-D-Alanyl-D-Alanine:Undecaprenyl-Phosphate Phospho-N-Acetylmuramoyl-Pentapeptide-Transferase (rxn03904_c), EC 2.7.8.13
   Undecaprenylphosphate + UDP-N-acetylmuramoyl-L-alanyl-D-glutamyl-6-carboxy-L-lysyl-D-alanyl- D-alanine <=> Undecaprenyl-diphospho-N-acetylmuramoyl-L-alanyl-D-glutamyl-meso-2-6-diaminopimeloyl-D-alanyl-D-alanine + UMP  (cytosol)
   Genes: pdi:BDI_2490

4. Udp-N-Acetyl-D-Glucosamine:Undecaprenyl-Diphospho-N-Acetylmuramoyl-L-Alanyl-Gamma-D-Glutamyl-Meso-2,6-Diaminopimeloyl-D-Alanyl-D-Alanine 4-Beta-N-Acetylglucosaminlytransferase (rxn03408_c), EC 2.4.1.227
   Undecaprenyl-diphospho-N-acetylmuramoyl-L-alanyl-D-glutamyl-meso-2-6-diaminopimeloyl-D-alanyl-D-alanine + UDP-N-acetylglucosamine <=> Undecaprenyl-diphospho-N-acetylmuramoyl--N-acetylglucosamine-L-ala-D-glu-meso-2-6-diaminopimeloyl-D-ala-D-ala + UDP  (cytosol)
   Genes: pdi:BDI_2487 or lxy:O159_16300

5. Udp-N-Acetyl-D-Glucosamine:N-Acetyl-Alpha-D-Muramyl(Oyl-L-Ala-Gamma-D-Glu-L-Lys-D-Ala-D-Ala)-Diphosphoundecaprenol 4-Beta-N-Acetylglucosaminlytransferase (rxn03933_c), EC 2.4.1.227
   UDP-N-acetylglucosamine + MurAc(oyl-L-Ala-D-gamma-Glu-L-Lys-D-Ala-D-Ala)-diphospho- undecaprenol <=> Undecaprenyl-diphospho-N-acetylmuramoyl-(N-acetylglucosamine)-L-alanyl-gamma-D-glutamyl-L-lysyl-D-alanyl-D-alanine + UDP  (cytosol)
   Genes: pdi:BDI_2487 or lxy:O159_16300

6. Udp-N-Acetylmuramoyl-L-Alanyl-D-Glutamyl-L-Lysine:Alanyl-D-Alanine Ligase (Adp-Forming) (rxn03140_c), EC 6.3.2.10
   UDP-N-acetylmuramoyl-L-alanyl-D-glutamyl-L-lysine + ATP + Ala-Ala <=> UDP-N-acetylmuramoyl-L-alanyl-D-glutamyl-L-lysyl-D-alanyl-D-alanine + ADP + Phosphate + H+  (cytosol)
   Genes: hmo:HM1_1592 or net:Neut_0907 or pdi:BDI_3366 or dsf:UWK_01734

Genes: lho:LOOC260_108230, clj:CLJU_c32240, parc:CI960_18250, pdi:BDI_0953, hmo:HM1_1592, net:Neut_0907, pdi:BDI_3366, dsf:UWK_01734, pdi:BDI_2490, pdi:BDI_2487, lxy:O159_16300